AGORA2 Salmonella enterica subsp enterica serovar Enteritidis str 639672 46: Peptide metabolism
Organism: Salmonella enterica subsp enterica serovar Enteritidis str 639672 46
18 reactions and 7 genes.

reaction | equation | compartment | EC | gene rule | PMID
ALAASP1c: Hydrolysis of L-alanyl-L-aspartate | L-alanyl-L-aspartate + H2O <=> L-alanine + L-aspartate | cytosol | 3.4.11.23 | SEEE7246_RS33115 or SEEE7246_RS29835 or SEEE7246_RS30275 or SEEE7246_RS41935 or SEEE7246_RS39885 or SEEE7246_RS24820 or (SEEE7246_RS39885 or SEEE7246_RS24085) | -
ALAGLN1c: Hydrolysis of L-alanyl-L-glutamine | L-alanyl-L-glutamine + H2O <=> L-alanine + L-glutamine | cytosol | 3.4.11.23 | SEEE7246_RS33115 or SEEE7246_RS29835 or SEEE7246_RS30275 or SEEE7246_RS41935 or SEEE7246_RS39885 or SEEE7246_RS24820 or (SEEE7246_RS39885 or SEEE7246_RS24085) | -
ALAGLU1c: Hydrolysis of L-alanyl-L-glutamate | L-alanyl-L-glutamate + H2O <=> L-alanine + L-glutamate | cytosol | 3.4.11.23 | SEEE7246_RS33115 or SEEE7246_RS29835 or SEEE7246_RS30275 or SEEE7246_RS41935 or SEEE7246_RS39885 or SEEE7246_RS24820 or (SEEE7246_RS24085 or SEEE7246_RS39885) | -
ALAGLY1c: Hydrolysis of L-alanylglycine | L-alanylglycine + H2O <=> L-alanine + Glycine | cytosol | 3.4.11.23 | SEEE7246_RS33115 or SEEE7246_RS29835 or SEEE7246_RS30275 or SEEE7246_RS41935 or SEEE7246_RS39885 or SEEE7246_RS24820 or (SEEE7246_RS39885 or SEEE7246_RS24085) | -
ALAHIS1c: Hydrolysis of L-alanyl-L-histidine | L-alanyl-L-histidine + H2O <=> L-alanine + L-histidine | cytosol | 3.4.11.23 | SEEE7246_RS33115 or SEEE7246_RS29835 or SEEE7246_RS30275 or SEEE7246_RS41935 or SEEE7246_RS39885 or SEEE7246_RS24820 or (SEEE7246_RS39885 or SEEE7246_RS24085) | -
ALALEU1c: Hydrolysis of L-alanyl-L-leucine | L-alanyl-L-leucine + H2O <=> L-alanine + L-leucine | cytosol | 3.4.11.23 | SEEE7246_RS33115 or SEEE7246_RS29835 or SEEE7246_RS30275 or SEEE7246_RS41935 or SEEE7246_RS39885 or SEEE7246_RS24820 or (SEEE7246_RS24085 or SEEE7246_RS39885) | -
ALATHR1c: Hydrolysis of L-alanyl-L-threonine | L-alanyl-L-threonine + H2O <=> L-alanine + L-threonine | cytosol | 3.4.11.23 | SEEE7246_RS33115 or SEEE7246_RS29835 or SEEE7246_RS30275 or SEEE7246_RS41935 or SEEE7246_RS39885 or SEEE7246_RS24820 or (SEEE7246_RS24085 or SEEE7246_RS39885) | -
METALA1c: Hydrolysis of L-methionyl-L-alanine | H2O + L-methionyl-L-alanine <=> L-alanine + L-methionine | cytosol | 3.4.11.23 | SEEE7246_RS33115 or SEEE7246_RS29835 or SEEE7246_RS30275 or SEEE7246_RS41935 or SEEE7246_RS39885 or SEEE7246_RS24820 or (SEEE7246_RS39885 or SEEE7246_RS24085) | -
GLYMET1c: Hydrolysis of Glycyl-L-methionine | Glycyl-L-methionine + H2O <=> Glycine + L-methionine | cytosol | 3.4.11.23 | SEEE7246_RS33115 or SEEE7246_RS29835 or SEEE7246_RS30275 or SEEE7246_RS41935 or SEEE7246_RS39885 or SEEE7246_RS24820 or (SEEE7246_RS24085 or SEEE7246_RS39885) | -
GLYASN1c: Hydrolysis of Glycyl-L-asparagine | Glycyl-L-asparagine + H2O <=> L-asparagine + Glycine | cytosol | 3.4.11.23 | SEEE7246_RS33115 or SEEE7246_RS29835 or SEEE7246_RS30275 or SEEE7246_RS41935 or SEEE7246_RS39885 or SEEE7246_RS24820 or (SEEE7246_RS24085 or SEEE7246_RS39885) | -
GLYASP1c: Hydrolysis of Glycyl-L-aspartate | Glycyl-L-aspartate + H2O <=> L-aspartate + Glycine | cytosol | 3.4.11.23 | SEEE7246_RS33115 or SEEE7246_RS29835 or SEEE7246_RS30275 or SEEE7246_RS41935 or SEEE7246_RS39885 or SEEE7246_RS24820 or (SEEE7246_RS24085 or SEEE7246_RS39885) | -
GLYGLN1c: Hydrolysis of Glycyl-L-glutamine | Glycyl-L-glutamine + H2O <=> L-glutamine + Glycine | cytosol | 3.4.11.23 | SEEE7246_RS33115 or SEEE7246_RS29835 or SEEE7246_RS30275 or SEEE7246_RS41935 or SEEE7246_RS39885 or SEEE7246_RS24820 or (SEEE7246_RS24085 or SEEE7246_RS39885) | -
GLYGLU1c: Hydrolysis of Glycyl-L-glutamate | Glycyl-L-glutamate + H2O <=> L-glutamate + Glycine | cytosol | 3.4.11.23 | SEEE7246_RS33115 or SEEE7246_RS29835 or SEEE7246_RS30275 or SEEE7246_RS41935 or SEEE7246_RS39885 or SEEE7246_RS24820 or (SEEE7246_RS24085 or SEEE7246_RS39885) | -
GLYLEUHYDROc: Hydrolysis of Glycylleucine | Glycylleucine + H2O <=> Glycine + L-leucine | cytosol | 3.4.11.2 | SEEE7246_RS33115 or SEEE7246_RS29835 or SEEE7246_RS30275 or SEEE7246_RS41935 or SEEE7246_RS39885 or SEEE7246_RS24820 or (SEEE7246_RS24085 or SEEE7246_RS39885) | -
GLYPHEHYc: Hydrolysis of Glycylphenylalanine | Glycylphenylalanine + H2O <=> Glycine + L-phenylalanine | cytosol | 3.4.11.2 | SEEE7246_RS33115 or SEEE7246_RS29835 or SEEE7246_RS30275 or SEEE7246_RS41935 or SEEE7246_RS39885 or SEEE7246_RS24820 or (SEEE7246_RS39885 or SEEE7246_RS24085) | -
GLYPROPRO1c: Hydrolysis of Prolylglycine | Glycylproline + H2O <=> Glycine + L-proline | cytosol | 3.4.13.18 | SEEE7246_RS33115 or SEEE7246_RS29835 or SEEE7246_RS30275 or SEEE7246_RS41935 or SEEE7246_RS39885 or SEEE7246_RS24820 or (SEEE7246_RS39885 or SEEE7246_RS24085) | -
GLYTYR1c: Hydrolysis of Glycyl-L-tyrosine | Glycyl-L-tyrosine + H2O <=> Glycine + L-tyrosine | cytosol | 3.4.11.23 | SEEE7246_RS33115 or SEEE7246_RS29835 or SEEE7246_RS30275 or SEEE7246_RS41935 or SEEE7246_RS39885 or SEEE7246_RS24820 or (SEEE7246_RS24085 or SEEE7246_RS39885) | -
AMPTASEGC: Gly-Cys aminopeptidase | Gly-Cys + H2O => L-cysteine + Glycine | cytosol | - | SEEE7246_RS33115 or SEEE7246_RS29835 or SEEE7246_RS30275 or SEEE7246_RS41935 or SEEE7246_RS39885 or SEEE7246_RS24820 or (SEEE7246_RS39885 or SEEE7246_RS24085) | -

Genes: SEEE7246_RS33115, SEEE7246_RS29835, SEEE7246_RS30275, SEEE7246_RS41935, SEEE7246_RS39885, SEEE7246_RS24820, SEEE7246_RS24085